One subsystem of ibsu1147_bigg (kagekageyamayama/B.subtillis-EPS-GEM), a genome-scale metabolic model of Bacillus subtilis subsp. subtilis str. 168: 4 reactions and 4 genes.
The model file names no subsystems; reactions are grouped by the subsystem or pathway that their identifiers have in BiGG, VMH, KEGG or MetaCyc, so a group may be only a fragment of its pathway.

- H2O + UDP-N-acetyl-D-glucosamine <=> N-Acetyl-D-mannosamine + UDP in the cytosol. UDP-N-acetylglucosamine 2-epimerase (EC 5.1.3.14), encoded by mnaA [BSU35660].
- N-Acetyl-D-glucosamine <=> N-Acetyl-D-mannosamine in the cytosol. N-acetylglucosamine 2-epimerase (EC 5.1.3.8), no gene assigned.
- UDP-N-acetyl-D-glucosamine <=> UDP-N-acetyl-D-galactosamine in the cytosol. UDP-glucose 4-epimerase (EC 5.1.3.2);UDP-glucuronate 5'-epimerase (EC 5.1.3.12)(BSU30870), encoded by galE [BSU38860] or ytcB [BSU30870].
- N-Acetylneuraminate + CTP => CMP-N-acetylneuraminate + Pyrophosphate in the cytosol. N-Acetylneuraminate cytidylyltransferase (EC 2.7.7.43), encoded by spsG [BSU37850].

Genes: mnaA, galE, ytcB, spsG

Subsystem: Aminosugar metabolism